Lactobacillus kimchiensis strain DSM 24716 (Tjmoutinho/Lactobacillus): Purine metabolism
Organism: Companilactobacillus kimchiensis
36 reactions and 34 genes.
The model file names no subsystems; reactions are grouped by the subsystem or pathway that their identifiers have in BiGG, VMH, KEGG or MetaCyc, so a group may be only a fragment of its pathway.

- PRPP + HYXN -> PPi + H+ + IMP in the cytosol. IMP:diphosphate phospho-D-ribosyltransferase (EC 2.4.2.8), encoded by 993692_._3_._peg_._1428.
- GTP + L-Aspartate + IMP -> Phosphate + GDP + 2 H+ + Adenylosuccinate in the cytosol. IMP:L-aspartate ligase (GDP-forming) (EC 6.3.4.4), encoded by 993692_._3_._peg_._900.
- Adenylosuccinate <-> AMP + Fumarate in the cytosol. N6-(1,2-dicarboxyethyl)AMP AMP-lyase (fumarate-forming) (EC 4.3.2.2), encoded by 993692_._3_._peg_._1575 or 993692_._3_._peg_._1575.
- SAICAR <-> H+ + Fumarate + AICAR in the cytosol. 1-(5'-Phosphoribosyl)-5-amino-4-(N-succinocarboxamide)-imidazole AMP-lyase (EC 4.3.2.2), encoded by 993692_._3_._peg_._1575 or 993692_._3_._peg_._1575.
- 10-Formyltetrahydrofolate + AICAR <-> Tetrahydrofolate + FAICAR in the cytosol. 10-Formyltetrahydrofolate:5'-phosphoribosyl-5-amino-4-imidazolecarboxamide formyltransferase (EC 2.1.2.3), encoded by 993692_._3_._peg_._289 and 993692_._3_._peg_._289.
- 10-Formyltetrahydrofolate + GAR <-> H+ + Tetrahydrofolate + N-Formyl-GAR in the cytosol. 10-Formyltetrahydrofolate:5'-phosphoribosylglycinamide formyltransferase (EC 2.1.2.2), encoded by 993692_._3_._peg_._290 or 993692_._3_._peg_._290.
- H2O + ATP + L-Glutamine + N-Formyl-GAR -> ADP + Phosphate + L-Glutamate + H+ + 5'-Phosphoribosylformylglycinamidine in the cytosol. 5'-Phosphoribosylformylglycinamide:L-glutamine amido-ligase (ADP-forming) (EC 6.3.5.3), encoded by 993692_._3_._peg_._293 and 993692_._3_._peg_._294 and 993692_._3_._peg_._295.
- ATP + 5'-Phosphoribosylformylglycinamidine <-> ADP + Phosphate + H+ + AIR in the cytosol. 2-(Formamido)-N1-(5-phosphoribosyl)acetamidine cyclo-ligase (ADP-forming) (EC 6.3.3.1), encoded by 993692_._3_._peg_._291 or 993692_._3_._peg_._291.
- H2O + IMP <-> FAICAR in the cytosol. IMP 1,2-hydrolase (decyclizing) (EC 2.1.2.3, 3.5.4.10), encoded by 993692_._3_._peg_._289 and 993692_._3_._peg_._289.
- H2O + NAD + IMP <-> NADH + H+ + XMP in the cytosol. IMP:NAD+ oxidoreductase (EC 1.1.1.205), encoded by 993692_._3_._peg_._2034.
- H2O + ATP -> ADP + Phosphate + H+ in the cytosol. ATP phosphohydrolase (protein-secreting) (EC 3.6.1.15, 3.6.1.3, 3.6.1.5), encoded by 993692_._3_._peg_._2142 or 993692_._3_._peg_._2222.
- H2O + Guanosine 3',5'-bis(diphosphate) -> PPi + GDP in the cytosol. guanosine-3',5'-bis(diphosphate) 3'-diphosphohydrolase (EC 3.1.7.2), encoded by 993692_._3_._peg_._935.
- ATP + AMP + H+ <-> 2 ADP in the cytosol. ATP:AMP phosphotransferase (EC 2.7.4.3), encoded by 993692_._3_._peg_._1290.
- GTP + trdrd -> H2O + dGTP + trdox in the cytosol. 2'-Deoxyguanosine 5'-triphosphate:oxydized-thioredoxin 2'-oxidoreductase (EC 1.17.4.2), encoded by 993692_._3_._peg_._2347.
- ATP + Deoxyguanosine <-> ADP + H+ + dGMP in the cytosol. ATP:deoxyguanosine 5'-phosphotransferase (EC 2.7.1.113), encoded by (993692_._3_._peg_._1750 and 993692_._3_._peg_._1750) or 993692_._3_._peg_._1750.
- ATP + H+ + dGMP <-> ADP + dGDP in the cytosol. ATP:(d)GMP phosphotransferase (EC 2.7.4.12, 2.7.4.8), encoded by 993692_._3_._peg_._1726 or 993692_._3_._peg_._1726.
- PRPP + Adenine -> PPi + AMP + H+ in the cytosol. AMP:diphosphate phospho-D-ribosyltransferase (EC 2.4.2.7, 2.4.2.8), encoded by 993692_._3_._peg_._257.
- H2O + L-Glutamine + PRPP -> PPi + L-Glutamate + H+ + 5-Phosphoribosylamine in the cytosol. 5-phosphoribosylamine:diphosphate phospho-alpha-D-ribosyltransferase (glutamate-amidating) (EC 2.4.2.14), encoded by 993692_._3_._peg_._292.
- ATP + Glycine + 5-Phosphoribosylamine -> ADP + Phosphate + H+ + GAR in the cytosol. 5-Phospho-D-ribosylamine:glycine ligase (ADP-forming) (EC 6.3.4.13), encoded by 993692_._3_._peg_._288.
- PRPP + Guanine -> PPi + H+ + GMP in the cytosol. GMP:diphosphate 5-phospho-alpha-D-ribosyltransferase (EC 2.4.2.22, 2.4.2.7, 2.4.2.8), encoded by 993692_._3_._peg_._1428.
- NADPH + 2 H+ + GMP -> NADP + NH3 + IMP in the cytosol. inosine-5'-phosphate:NADP+ oxidoreductase (aminating) (EC 1.6.6.8, 1.7.1.7), encoded by 993692_._3_._peg_._2370.
- ATP + H+ + GMP <-> ADP + GDP in the cytosol. ATP:GMP phosphotransferase (EC 2.7.4.8), encoded by 993692_._3_._peg_._1726 or 993692_._3_._peg_._1726.
- ATP + L-Aspartate + 5'-Phosphoribosyl-4-carboxy-5-aminoimidazole -> ADP + Phosphate + H+ + SAICAR in the cytosol. 1-(5-Phosphoribosyl)-5-amino-4-carboxyimidazole:L-aspartate ligase (ADP-forming) (EC 6.3.2.6), encoded by 993692_._3_._peg_._296 or 993692_._3_._peg_._291.
- H2O + ADPribose -> AMP + 2 H+ + ribose-5-phosphate in the cytosol. ADPribose ribophosphohydrolase (EC 3.6.1.-, 3.6.1.13, 3.6.1.21), encoded by 993692_._3_._peg_._1910.
- ATP + Deoxyadenosine <-> ADP + H+ + dAMP in the cytosol. ATP:deoxyadenosine 5'-phosphotransferase (EC 2.7.1.76), encoded by 993692_._3_._peg_._1750 and 993692_._3_._peg_._1750.
- ATP + H+ + dAMP <-> ADP + dADP in the cytosol. ATP:dAMP phosphotransferase (EC 2.7.4.11, 2.7.4.3), encoded by 993692_._3_._peg_._1290.
- ADP + trdrd -> H2O + dADP + trdox in the cytosol. 2'-Deoxyadenosine 5'-diphosphate:oxidized-thioredoxin 2'-oxidoreductase (EC 1.17.4.1), encoded by 993692_._3_._peg_._1704 and 993692_._3_._peg_._1705 and 993692_._3_._peg_._1706.
- ATP + GTP <-> AMP + 2 H+ + Guanosine 5'-triphosphate,3'-diphosphate in the cytosol. ATP:GTP 3'-diphosphotransferase (EC 2.7.6.5), encoded by 993692_._3_._peg_._935 or (993692_._3_._peg_._2276 or 993692_._3_._peg_._2476).
- ATP + Adenosine <-> ADP + AMP + H+ in the cytosol. ATP:adenosine 5'-phosphotransferase (EC 2.7.1.20, 2.7.1.74), encoded by 993692_._3_._peg_._2414.
- GDP + trdrd -> H2O + dGDP + trdox in the cytosol. 2'-Deoxyguanosine 5'-diphosphate:oxidized-thioredoxin 2'-oxidoreductase (EC 1.17.4.1), encoded by 993692_._3_._peg_._1704 and 993692_._3_._peg_._1705 and 993692_._3_._peg_._1706.
- ATP + CO2 + NH3 <-> ADP + 2 H+ + Carbamoylphosphate in the cytosol. ATP:carbamate phosphotransferase (EC 2.7.2.2), encoded by 993692_._3_._peg_._2386.
- H2O + 5-Hydroxyisourate -> H+ + 5-Hydroxy-2-oxo-4-ureido-2,5-dihydro-1H-imidazole-5-carboxylate in the cytosol. 5-Hydroxyisourate amidohydrolase (EC 3.5.2.17), encoded by 993692_._3_._peg_._1869.
- 5-Hydroxy-2-oxo-4-ureido-2,5-dihydro-1H-imidazole-5-carboxylate -> CO2 + (R)-Allantoin in the cytosol. rxn04457, no gene assigned.
- H2O + H+ + Guanine -> NH3 + XAN in the cytosol. Guanine aminohydrolase (EC 3.5.4.3), encoded by 993692_._3_._peg_._1843 or 993692_._3_._peg_._2029.
- PRPP + XAN -> PPi + H+ + XMP in the cytosol. XMP:pyrophosphate phosphoribosyltransferase (EC 2.4.2.22, 2.4.2.8), encoded by 993692_._3_._peg_._1428 or 993692_._3_._peg_._1573.
- ATP + trdrd -> H2O + dATP + trdox in the cytosol. 2'-Deoxyadenosine 5'-triphosphate:oxydized-thioredoxin 2'-oxidoreductase (EC 1.17.4.2), encoded by 993692_._3_._peg_._2347.